One subsystem of Diaphorobacter-nitroreducens (paromita98/RECONSTRUCTION-OF-GENOME-SCALE-METABOLIC-MODEL), a genome-scale metabolic model of Diaphorobacter nitroreducens: 24 reactions and 10 genes.

1. 2,5-dioxopentanoate:NADP+ 5-oxidoreductase, EC 1.2.1.26
   H2O + NADP + 2,5-Dioxopentanoate <=> 2 H+ + 2-Oxoglutarate + NADPH  (cytosol)
   Genes: NZ_CP016278_1_1146172_1147626 or NZ_CP016278_1_1242320_1243795 or NZ_CP016278_1_2094797_2096215 or NZ_CP016278_1_2209637_2208204 or NZ_CP016278_1_225541_226953 or NZ_CP016278_1_470305_468872 or NZ_CP016278_1_747386_745956
   KEGG R00264; MetaNetX MNXR106443

2. Acetaldehyde:NAD+ oxidoreductase, EC 1.2.1.5
   H2O + NAD + Acetaldehyde => 2 H+ + NADH + Acetate  (cytosol)
   Genes: NZ_CP016278_1_1146172_1147626 or NZ_CP016278_1_1242269_1243768 or NZ_CP016278_1_2094797_2096215 or NZ_CP016278_1_2209637_2208204 or NZ_CP016278_1_225541_226953 or NZ_CP016278_1_747386_745956
   KEGG R00710; MetaNetX MNXR95749

3. 3-aminopropanal:NAD+ oxidoreductase, EC 1.2.1.5
   2 H+ + NADH + beta-Alanine <=> H2O + NAD + 3-Aminopropanal  (cytosol)
   Genes: NZ_CP016278_1_1146172_1147626 or NZ_CP016278_1_1242269_1243768 or NZ_CP016278_1_2094797_2096215 or NZ_CP016278_1_2209637_2208204 or NZ_CP016278_1_225541_226953 or NZ_CP016278_1_747398_745956
   KEGG R00904; MetaNetX MNXR95748

4. D-Glyceraldehyde:NAD+ oxidoreductase, EC 1.2.1.3, 1.1.1.70
   H2O + NAD + D-Glyceraldehyde => 2 H+ + NADH + Glycerate  (cytosol)
   Genes: NZ_CP016278_1_1146172_1147626 or NZ_CP016278_1_1242320_1243795 or NZ_CP016278_1_2094797_2096215 or NZ_CP016278_1_2209637_2208204 or NZ_CP016278_1_225541_226953 or NZ_CP016278_1_747398_745956
   KEGG R01752; MetaNetX MNXR100310

5. 4-Aminobutyraldehyde:NAD+ oxidoreductase, EC 1.2.1.3, 1.1.1.70
   H2O + NADP + 4-Aminobutanal => 2 H+ + NADPH + GABA  (cytosol)
   Genes: NZ_CP016278_1_1146172_1147626 or NZ_CP016278_1_1242320_1243795 or NZ_CP016278_1_2094797_2096215 or NZ_CP016278_1_2209637_2208204 or NZ_CP016278_1_225541_226953 or NZ_CP016278_1_747398_745956
   KEGG R01986; MetaNetX MNXR94991

6. Tryptamine:oxygen oxidoreductase(deaminating)(flavin-containing), EC 1.4.3.22
   H2O + O2 + Tryptamine => H2O2 + NH3 + Indoleacetaldehyde  (cytosol)
   KEGG R02173; MetaNetX MNXR104952

7. Indole-3-acetaldehyde:NAD+ oxidoreductase, EC 1.2.1.3, 1.1.1.70
   H2O + NAD + Indoleacetaldehyde <=> 2 H+ + NADH + Indoleacetate  (cytosol)
   Genes: NZ_CP016278_1_1146172_1147626 or NZ_CP016278_1_1242320_1243795 or NZ_CP016278_1_2094797_2096215 or NZ_CP016278_1_2209637_2208204 or NZ_CP016278_1_225541_226953 or NZ_CP016278_1_747398_745956
   KEGG R02678; MetaNetX MNXR95744

8. 4-aminobutanal:NAD+ 1-oxidoreductase, EC 1.2.1.3, 1.1.1.70
   H2O + NAD + 4-Aminobutanal => 2 H+ + NADH + GABA  (cytosol)
   Genes: NZ_CP016278_1_1146172_1147626 or NZ_CP016278_1_1242320_1243795 or NZ_CP016278_1_2094797_2096215 or NZ_CP016278_1_2209637_2208204 or NZ_CP016278_1_225541_226953 or NZ_CP016278_1_747398_745956
   KEGG R02549; MetaNetX MNXR95191

9. 2-Propyn-1-al:NAD+ oxidoreductase, EC 1.2.1.3, 1.1.1.70
   H2O + NAD + 2-Propyn-1-al <=> 2 H+ + NADH + Propynoate  (cytosol)
   Genes: NZ_CP016278_1_1146172_1147626 or NZ_CP016278_1_1242320_1243795 or NZ_CP016278_1_2094797_2096215 or NZ_CP016278_1_2209637_2208204 or NZ_CP016278_1_225541_226953 or NZ_CP016278_1_747398_745956
   KEGG R02940; MetaNetX MNXR107839

10. D-Glucuronolactone:NAD+ oxidoreductase, EC 1.2.1.3, 1.1.1.70
   2 H2O + NAD + Glucurone => 3 H+ + NADH + D-Glucarate  (cytosol)
   Genes: NZ_CP016278_1_1146172_1147626 or NZ_CP016278_1_1242320_1243795 or NZ_CP016278_1_2094797_2096215 or NZ_CP016278_1_2209637_2208204 or NZ_CP016278_1_225541_226953 or NZ_CP016278_1_747398_745956
   KEGG R02957; MetaNetX MNXR95753

11. 4-Trimethylammoniobutanal:NAD+ 1-oxidoreductase, EC 1.2.1.47
   H2O + NAD + 4-Trimethylammoniobutanal <=> 2 H+ + NADH + gamma-butyrobetaine  (cytosol)
   Genes: NZ_CP016278_1_1146172_1147626 or NZ_CP016278_1_1242320_1243795 or NZ_CP016278_1_2094770_2096209 or NZ_CP016278_1_2209637_2208204 or NZ_CP016278_1_225541_226953 or NZ_CP016278_1_747386_745956
   KEGG R03283; MetaNetX MNXR108074

12. 3,4-Dihydroxyphenylacetaldehyde:NAD+ oxidoreductase, EC 1.2.1.5
   H2O + NAD + Protocatechuatealdehyde <=> 2 H+ + NADH + Homoprotocatechuate  (cytosol)
   Genes: NZ_CP016278_1_1146172_1147626 or NZ_CP016278_1_1242269_1243768 or NZ_CP016278_1_2094797_2096215 or NZ_CP016278_1_2209637_2208204 or NZ_CP016278_1_225541_226953 or NZ_CP016278_1_470305_468872 or NZ_CP016278_1_747398_745956
   KEGG R03300; MetaNetX MNXR94831

13. (S)-Methylmalonate semialdehyde:NAD+ oxidoreductase, EC 1.2.1.3, 1.1.1.70
   H2O + NAD + 3-Oxo-2-methylpropanoate <=> 2 H+ + NADH + Methylmalonate  (cytosol)
   Genes: NZ_CP016278_1_1146172_1147626 or NZ_CP016278_1_1242320_1243795 or NZ_CP016278_1_2094797_2096215 or NZ_CP016278_1_2209637_2208204 or NZ_CP016278_1_225541_226953 or NZ_CP016278_1_747398_745956

14. Imidazole acetaldehyde:NAD+ oxidoreductase, EC 1.2.1.3, 1.1.1.70
   H2O + NAD + Imidazole acetaldehyde <=> 2 H+ + NADH + 4-Imidazoleacetate  (cytosol)
   Genes: NZ_CP016278_1_1146172_1147626 or NZ_CP016278_1_1242320_1243795 or NZ_CP016278_1_2094797_2096215 or NZ_CP016278_1_2209637_2208204 or NZ_CP016278_1_225541_226953 or NZ_CP016278_1_747398_745956
   KEGG R04065; MetaNetX MNXR95745

15. 3alpha,7alpha-Dihydroxy-5beta-cholestan-26-al:NAD+ oxidoreductase, EC 1.2.1.3, 1.1.1.70
   H2O + NAD + 3alpha,7alpha-Dihydroxy-5beta-cholestan-26-al <=> 2 H+ + NADH + 3alpha,7alpha-Dihydroxy-5beta-cholestanate  (cytosol)
   Genes: NZ_CP016278_1_1146172_1147626 or NZ_CP016278_1_1242320_1243795 or NZ_CP016278_1_2094797_2096215 or NZ_CP016278_1_2209637_2208204 or NZ_CP016278_1_225541_226953 or NZ_CP016278_1_747398_745956
   KEGG R04506; MetaNetX MNXR108934

16. 3,4-Dihydroxymandelaldehyde:NAD+ oxidoreductase, EC 1.2.1.5
   H2O + NAD + 3,4-Dihydroxymandelaldehyde <=> 2 H+ + NADH + Dihydroxymandelic acid  (cytosol)
   Genes: NZ_CP016278_1_1146172_1147626 or NZ_CP016278_1_1242269_1243768 or NZ_CP016278_1_2094797_2096215 or NZ_CP016278_1_2209637_2208204 or NZ_CP016278_1_225541_226953 or NZ_CP016278_1_747386_745956
   KEGG R04882; MetaNetX MNXR109188

17. 3-Methoxy-4-hydroxyphenylglycolaldehyde:NAD+ oxidoreductase, EC 1.2.1.5
   H2O + NAD + 3-Methoxy-4-hydroxyphenylglycolaldehyde <=> 2 H+ + NADH + Vanillylmandelic acid  (cytosol)
   Genes: NZ_CP016278_1_1146172_1147626 or NZ_CP016278_1_1242269_1243768 or NZ_CP016278_1_2094797_2096215 or NZ_CP016278_1_2209637_2208204 or NZ_CP016278_1_225541_226953 or NZ_CP016278_1_747386_745956
   KEGG R04891; MetaNetX MNXR109196

18. 5-Hydroxyindoleacetaldehyde:NAD+ oxidoreductase, EC 1.2.1.3, 1.1.1.70
   H2O + NAD + 5-Hydroxyindoleacetaldehyde <=> 2 H+ + NADH + 5-Hydroxyindoleacetate  (cytosol)
   Genes: NZ_CP016278_1_1146172_1147626 or NZ_CP016278_1_1242320_1243795 or NZ_CP016278_1_2094797_2096215 or NZ_CP016278_1_2209637_2208204 or NZ_CP016278_1_225541_226953 or NZ_CP016278_1_747398_745956
   KEGG R04903; MetaNetX MNXR109205

19. N4-Acetylaminobutanal:NAD+ oxidoreductase, EC 1.2.1.3, 1.1.1.70
   H2O + NAD + N4-Acetylaminobutanal <=> 2 H+ + NADH + 4-Acetamidobutanoate  (cytosol)
   Genes: NZ_CP016278_1_1146172_1147626 or NZ_CP016278_1_1242320_1243795 or NZ_CP016278_1_2094797_2096215 or NZ_CP016278_1_2209637_2208204 or NZ_CP016278_1_225541_226953 or NZ_CP016278_1_747398_745956
   KEGG R05050; MetaNetX MNXR101805

20. Chloroacetaldehyde:NAD+ oxidoreductase, EC 1.2.1.3, 1.1.1.70
   H2O + NAD + 2-Chloroethanal <=> 2 H+ + NADH + Chloroacetic acid  (cytosol)
   Genes: NZ_CP016278_1_1146172_1147626 or NZ_CP016278_1_1242320_1243795 or NZ_CP016278_1_2094797_2096215 or NZ_CP016278_1_2209637_2208204 or NZ_CP016278_1_225541_226953 or NZ_CP016278_1_747398_745956
   KEGG R05286; MetaNetX MNXR109457

21. Aldehyde:NAD+ oxidoreductase, EC 1.2.1.3, 1.1.1.70
   H2O + NAD + Perillaldehyde <=> 2 H+ + NADH + Perillic acid  (cytosol)
   Genes: NZ_CP016278_1_1146172_1147626 or NZ_CP016278_1_1242320_1243795 or NZ_CP016278_1_2094797_2096215 or NZ_CP016278_1_2209637_2208204 or NZ_CP016278_1_225541_226953 or NZ_CP016278_1_747398_745956
   KEGG R06366; MetaNetX MNXR110183

22. 1-octanal dehydrogenase (NAD+), EC 1.2.1.3, 1.1.1.70
   H2O + NAD + octanal <=> 2 H+ + NADH + octanoate  (cytosol)
   Genes: NZ_CP016278_1_1146172_1147626 or NZ_CP016278_1_1242320_1243795 or NZ_CP016278_1_2094797_2096215 or NZ_CP016278_1_2209637_2208204 or NZ_CP016278_1_225541_226953 or NZ_CP016278_1_747398_745956
   MetaNetX MNXR95760

23. fatty aldehyde dehydrogenase, EC 1.2.1.3, 1.1.1.70
   H2O + NAD + 1-Octanal <=> 2 H+ + NADH + octanoate  (cytosol)
   Genes: NZ_CP016278_1_1146172_1147626 or NZ_CP016278_1_1242320_1243795 or NZ_CP016278_1_2094797_2096215 or NZ_CP016278_1_2209637_2208204 or NZ_CP016278_1_225541_226953 or NZ_CP016278_1_747398_745956

24. 3-Butyn-1-al:NAD+ oxidoreductase, EC 1.2.1.3, 1.1.1.70
   H2O + NAD + 3-Butyn-1-al <=> 2 H+ + NADH + 3-Butynoate  (cytosol)
   Genes: NZ_CP016278_1_1146172_1147626 or NZ_CP016278_1_1242320_1243795 or NZ_CP016278_1_2094797_2096215 or NZ_CP016278_1_2209637_2208204 or NZ_CP016278_1_225541_226953 or NZ_CP016278_1_747398_745956

Subsystem: dopamine degradation